One subsystem of 585538.3 (emmamglass/Bacterial_Pathogens_GENRE_Database), a genome-scale metabolic model of Helicobacter pylori 83: 15 reactions and 10 genes.
The model file names no subsystems; reactions are grouped by the subsystem or pathway that their identifiers have in BiGG, VMH, KEGG or MetaCyc, so a group may be only a fragment of its pathway.
Identifiers like hpx:HMPREF0462_0920 are KEGG genes, often of other species, which seem to stand in for this genome's matching genes.

reaction | equation | compartment | EC | gene rule | PMID
Phosphatidylcholine 2-acylhydrolase | H2O + Lecithin <-> Fatty acid + H+ + 2-Lysolecithin | cytosol | 3.1.1.4 | hpx:HMPREF0462_0920 | -
Phosphatidylcholine 1-acylhydrolase | H2O + Lecithin <-> 3-Lysolecithin + H+ + Fatty acid | cytosol | 3.1.1.32 | hpx:HMPREF0462_0920 | -
Phosphatidylserine 1-acylhydrolase | ps_BS + H2O <-> 2-Acyl-sn-glycero-3-phosphoserine + Carboxylic acid + H+ | cytosol | 3.1.1.32 | hpx:HMPREF0462_0920 | -
Phosphatidylethanolamine 2-acylhydrolase | Phosphatidylethanolamine + H2O <-> L-2-Lysophosphatidylethanolamine + Carboxylic acid + H+ | cytosol | 3.1.1.4 | hpx:HMPREF0462_0920 | -
Phosphatidylethanolamine 1-acylhydrolase | H2O + Phosphatidylethanolamine <-> L-1-Lysophosphatidylethanolamine + Carboxylic acid + H+ | cytosol | 3.1.1.32 | hpx:HMPREF0462_0920 | -
1.1.1.8-RXN | NAD + Glycerol-3-phosphate <-> Glycerone-phosphate + NADH + H+ | cytosol | 1.1.1.8, 1.1.1.94 | hen:HPSNT_04970 | -
Glycerol-3-Phosphate Dehydrogenase (Nad(P)+)-(Nadp) | NADP + Glycerol-3-phosphate <-> NADPH + H+ + Glycerone-phosphate | cytosol | 1.1.1.94 | hen:HPSNT_04970 | -
Phsophatidyl-L-serine carboxy-lyase | H+ + ps_BS <-> CO2 + Phosphatidylethanolamine | cytosol | 4.1.1.65 | lbj:LBJ_1632 or hpx:HMPREF0462_0049 | -
Phosphatidylethanolamine phosphatidohydrolase | H2O + Phosphatidylethanolamine <-> H+ + Aminoethanol + 1,2-diacyl-sn-glycerol 3-phosphate | cytosol | 3.1.4.4 | hmr:Hipma_0927 | -
CTP:phosphatidate cytidyltransferase | CTP + 1,2-diacyl-sn-glycerol 3-phosphate <-> CDP-diacylglycerol + PPi | cytosol | 2.7.7.41 | hpx:HMPREF0462_0270 | -
CDPdiacylglycerol:sn-glycerol-3-phosphate 3-phosphatidyltransferase | Glycerol-3-phosphate + CDP-diacylglycerol <-> Phosphatidylglycerophosphate + CMP + H+ | cytosol | 2.7.8.5 | hpx:HMPREF0462_0491 | -
Phosphatidylglycerophosphate phosphohydrolase | H2O + Phosphatidylglycerophosphate <-> Phosphate + Phosphatidylglycerol | cytosol | 3.1.3.27 | hpx:HMPREF0462_0673 | -
cardiolipin synthase | 2 Phosphatidylglycerol <-> Glycerol + Cardiolipin | cytosol | 2.7.8.- | acit:HPK19_19135 | -
CDPdiacylglycerol phosphatidylhydrolase | H2O + CDP-diacylglycerol <-> CMP + 2 H+ + 1,2-diacyl-sn-glycerol 3-phosphate | cytosol | 3.6.1.26 | hpx:HMPREF0462_0537 | -
Phosphatidylcholine phosphatidohydrolase | H2O + Lecithin <-> Choline + H+ + 1,2-diacyl-sn-glycerol 3-phosphate | cytosol | 3.1.4.4 | hmr:Hipma_0927 | -

Genes: hpx:HMPREF0462_0920, acit:HPK19_19135, hen:HPSNT_04970, hpx:HMPREF0462_0270, hpx:HMPREF0462_0491, lbj:LBJ_1632, hpx:HMPREF0462_0049, hmr:Hipma_0927, hpx:HMPREF0462_0673, hpx:HMPREF0462_0537

Subsystem: Glycerophospholipid metabolism